One subsystem of KBase model GCF_000723165.1, a genome-scale metabolic model of Janthinobacterium agaricidamnosum NBRC 102515 = DSM 9628: 12 reactions and 11 genes.
The model file names no subsystems; reactions are grouped by the subsystem or pathway that their identifiers have in BiGG, VMH, KEGG or MetaCyc, so a group may be only a fragment of its pathway.

1. 2-Methyl-3-oxopropanoate:NAD+ oxidoreductase (CoA-propanoylating), EC 1.2.1.27
   NAD + CoA + 3-Oxo-2-methylpropanoate <=> NADH + CO2 + Propionyl-CoA  (cytosol)
   Genes: GJA_RS01860 and GJA_RS20415 and GJA_RS13830

2. propanoyl-CoA:oxaloacetate C-propanoyltransferase (thioester-hydrolysing, 1-carboxyethyl-forming), EC 2.3.3.5, 4.1.3.31
   H2O + Oxaloacetate + Propionyl-CoA => CoA + H+ + 2-Methylcitrate  (cytosol)
   Genes: GJA_RS09500

3. 2-Hydroxybutane-1,2,3-tricarboxylate hydro-lyase, EC 4.2.1.79
   2-Methylcitrate <=> H2O + cis-2-Methylaconitate  (cytosol)
   Genes: GJA_RS09505

4. (2S,3R)-3-Hydroxybutane-1,2,3-tricarboxylate hydro-lyase, EC 4.2.1.99
   Methylisocitrate <=> H2O + cis-2-Methylaconitate  (cytosol)
   Genes: GJA_RS16260

5. propanoyl-CoA:phosphate propanoyltransferase, EC 2.3.1.-, 2.3.1.222, 2.3.1.8
   Phosphate + Propionyl-CoA <=> CoA + Propionyl phosphate  (cytosol)
   Genes: GJA_RS03280

6. ATP:propanoate phosphotransferase, EC 2.7.2.1, 2.7.2.15
   ATP + Propionate <=> ADP + Propionyl phosphate  (cytosol)
   Genes: GJA_RS03285

7. Propanoate:CoA ligase (ADP-forming), EC 6.2.1.13
   ATP + CoA + Propionate <=> ADP + Phosphate + Propionyl-CoA  (cytosol)
   Genes: GJA_RS19800

8. (2S,3R)-3-hydroxybutane-1,2,3-tricarboxylate pyruvate-lyase (succinate-forming), EC 4.1.3.30
   Methylisocitrate <=> Pyruvate + Succinate  (cytosol)
   Genes: GJA_RS09495

9. glycerone-phosphate phosphate-lyase (methylglyoxal-forming), EC 4.2.3.3
   Glycerone-phosphate => Phosphate + 2-Oxopropanal  (cytosol)
   Genes: GJA_RS04685

10. ATP:propanoate adenylyltransferase, EC 6.2.1.1, 6.2.1.17
   PPi + Propionyladenylate => ATP + Propionate  (cytosol)
   Genes: GJA_RS19800

11. Propionyladenylate:CoA propionyltransferase, EC 6.2.1.1, 6.2.1.17
   CoA + Propionyladenylate => AMP + H+ + Propionyl-CoA  (cytosol)
   Genes: GJA_RS19800

12. propanoyl-CoA:formate C-propanoyltransferase, EC 2.3.1.-, 2.3.1.54
   CoA + 2-Oxobutyrate => Formate + Propionyl-CoA  (cytosol)

Subsystem: Propanoate metabolism